Clostridium butyricum E4 str. BoNT E BL5262 (cgj-tang/MAMBO_MCMC_run): COA SYNTHESIS
Organism: Clostridium butyricum E4 str. BoNT E BL5262
3 reactions and 4 genes.
The model file names no subsystems; reactions are grouped by the subsystem or pathway that their identifiers have in BiGG, VMH, KEGG or MetaCyc, so a group may be only a fragment of its pathway.

1. 2 dehydropantoate 2 reductase, EC 1.1.1.169
   2-Dehydropantoate + proton + Nicotinamide adenine dinucleotide phosphate - reduced <-> Nicotinamide adenine dinucleotide phosphate + (R)-Pantoate  (cytosol)
   Genes: g.2662.peg.3190 [g319] or g.2662.peg.923 [g1]

2. Phosphopantetheine adenylyltransferase (EC 2.7.7.3)
   ATP + proton + Pantetheine 4'-phosphate -> Dephospho-CoA + Diphosphate  (cytosol)
   Genes: g.2662.peg.2662 [g663]

3. (R)-4-Phosphopantothenate:L-cysteine ligase EC:6.3.2.5
   D-4'-Phosphopantothenate + CTP + L-cysteine -> N-((R)-4-Phosphopantothenoyl)-L-cysteine + CMP + proton + Diphosphate  (cytosol)
   Genes: g.2662.peg.2139 [g638]